Ubiquinone and other terpenoid-quinone biosynthesis in Streptococcus pneumoniae GA17301
Subsystem of AGORA2 Streptococcus pneumoniae GA17301, a genome-scale metabolic model of Streptococcus pneumoniae GA17301, version 2.01. It holds 21 reactions and 1 gene.

- 2-Octaprenyl-3-methyl-6-methoxy-1,4-benzoquinone + NADPH + O2 -> H2O + NADP+ + 2-Octaprenyl-3-methyl-5-hydroxy-6-methoxy-1,4-benzoquinone in the cytosol. oxidoreductase (EC 1.14.13.-), no gene assigned.
- S-Adenosyl-L-methionine + 2-Octaprenyl-3-methyl-5-hydroxy-6-methoxy-1,4-benzoquinone <-> S-Adenosyl-L-homocysteine + Ubiquinone-8 in the cytosol. 3-demethylubiquinone-9 3-o-methyltransferase (EC 2.1.1.64), no gene assigned.
- S-Adenosyl-L-homocysteine + H+ + Menaquinone 7 -> 2-Demethylmenaquinone 7 + S-Adenosyl-L-methionine in the cytosol. S-adenosylmethione:2-demthylmenaquinone methyltransferase (menaquinone 7), reversed (EC 2.1.1.163), no gene assigned.
- 2-Demethylmenaquinone 7 + CO2 + NADH + Diphosphate -> 1,4-Dihydroxy-2-naphthoate + all-trans-Heptaprenyl diphosphate + NAD+ in the cytosol. 1,4-dihydroxy-2-naphthoate polyprenyltransferase (EC 2.5.1.74), no gene assigned.
- 1,4-Dihydroxy-2-naphthoate + H+ + all-trans-Octaprenyl diphosphate -> 2-Demethylmenaquinol 8 + CO2 + Diphosphate in the cytosol. 1,4-dihydroxy-2-naphthoate octaprenyltransferase (EC 2.5.1.74), no gene assigned.
- 2-Demethylmenaquinone 8 + S-Adenosyl-L-methionine <-> S-Adenosyl-L-homocysteine + H+ + Menaquinone 8 in the cytosol. S-adenosylmethione:2-demthylmenaquinone methyltransferase (menaquinone 8), encoded by 760785.3.1579.peg.
- 2-Octaprenyl-3-methyl-5-hydroxy-6-methoxy-1,4-benzoquinol + S-Adenosyl-L-methionine -> S-Adenosyl-L-homocysteine + H+ + Ubiquinol-8 in the cytosol. 3-Dimethylubiquinonol 3-methyltransferase (EC 2.1.1.64), no gene assigned.
- 2-Octaprenyl-6-hydroxyphenol + S-Adenosyl-L-methionine -> 2-Octaprenyl-6-methoxyphenol + S-Adenosyl-L-homocysteine + H+ in the cytosol. 2-octaprenyl-6-hydroxyphenol methylase (EC 2.1.1.222, 2.1.1.64), no gene assigned.
- 2-Octaprenyl-6-methoxyphenol + O2 -> 2-Octaprenyl-6-methoxy-1,4-benzoquinone + H2O in the cytosol. 2-octaprenyl-6-methoxyphenol hydroxylase (EC 1.14.13.-), no gene assigned.
- 2-Octaprenyl-6-methoxyphenol + 2 ATP + 3 H2O + NAD+ -> 2-Octaprenyl-6-methoxy-1,4-benzoquinol + 2 ADP + 3 H+ + NADH + 2 phosphate in the cytosol. 2-octaprenyl-6-methoxyphenol hydroxylase (anaerobic) (EC 1.14.13.-), no gene assigned.
- 2-Octaprenyl-6-methoxy-1,4-benzoquinol + S-Adenosyl-L-methionine -> 2-Octaprenyl-3-methyl-6-methoxy- 1,4-benzoquinol + S-Adenosyl-L-homocysteine + H+ in the cytosol. 2-Octaprenyl-6-methoxy-benzoquinol methylase (EC 2.1.1.201), no gene assigned.
- 2-Octaprenyl-3-methyl-6-methoxy- 1,4-benzoquinol + 2 ATP + 3 H2O + NAD+ -> 2-Octaprenyl-3-methyl-5-hydroxy-6-methoxy-1,4-benzoquinol + 2 ADP + 3 H+ + NADH + 2 phosphate in the cytosol. 2-Octaprenyl-3-methyl-6-methoxy-1,4-benzoquinol hydroxylase (anaerobic) (EC 1.14.13.-), no gene assigned.
- chorismate -> 4-hydroxybenzoate + Pyruvate in the cytosol. Chorismate pyruvate lyase (EC 4.1.3.40), no gene assigned.
- 4-hydroxybenzoate + all-trans-Octaprenyl diphosphate -> 3-Octaprenyl-4-hydroxybenzoate + Diphosphate in the cytosol. Hydroxybenzoate octaprenyltransferase (EC 2.5.1.39), no gene assigned.
- 3-Octaprenyl-4-hydroxybenzoate + H+ -> 2-Octaprenylphenol + CO2 in the cytosol. Octaprenyl-hydroxybenzoate decarboxylase (EC 4.1.1.-), no gene assigned.
- 2-Octaprenylphenol + 2 ATP + 3 H2O + NAD+ -> 2-Octaprenyl-6-hydroxyphenol + 2 ADP + 3 H+ + NADH + 2 phosphate in the cytosol. 2-Octaprenylphenol hydroxylase (anaerobic), no gene assigned.
- 2-Oxoglutarate + H+ + Isochorismate <-> 2-Succinyl-6-hydroxy-2,4-cyclohexadiene-1-carboxylate + CO2 + Pyruvate in the cytosol. 2 succinyl 6 hydroxy 2 4 cyclohexadiene 1 carboxylate synthase (EC 4.2.99.20, 2.2.1.9), no gene assigned.
- 2-Succinyl-6-hydroxy-2,4-cyclohexadiene-1-carboxylate -> H2O + o-Succinylbenzoate in the cytosol. O-succinylbenzoate-CoA synthase (EC 4.2.1.-), no gene assigned.
- ATP + CoA + o-Succinylbenzoate -> AMP + Diphosphate + O-Succinylbenzoyl-CoA in the cytosol. o-succinylbenzoate-CoA ligase (EC 6.2.1.26), no gene assigned.
- O-Succinylbenzoyl-CoA -> CoA + 1,4-Dihydroxy-2-naphthoate in the cytosol. naphthoate synthase (EC 4.1.3.36), no gene assigned.
- chorismate <-> Isochorismate in the cytosol. isochorismate synthase (EC 5.4.99.6), no gene assigned.